De Novo Triacylglycerol Biosynthesis TG(i-24:0/i-24:0/12:0) (SMP0108176, PW109218)

Organism: Rattus norvegicus
Category: Metabolic

Summary
A triglyceride (TG, triacylglycerol, TAG, or triacylglyceride) is an ester derived from glycerol and three fatty acids. Triglycerides are the main constituents of body fat in humans and other animals, as well as vegetable fat. They are also present in the blood to enable the bidirectional transference of adipose fat and blood glucose from the liver, and are a major component of human skin oils (Wikipedia). De novo biosynthesis of triglycerides is also known as the phosphatidic acid pathway, and it is mainly associated with the liver and adipose tissue. All membrane-localized enzymes are coloured dark green in the image. First, dihydroxyacetone phosphate (or glycerone phosphate) from glycolysis is used by the cytosolic enzyme glycerol-3-phosphate dehydrogenase [NAD(+)] to synthesize sn-glycerol 3-phosphate. Second, the mitochondrial outer membrane enzyme glycerol-3-phosphate acyltransferase esterifies an acyl-group to the sn-1 position of sn-glycerol 3-phosphate to form 1-acyl-sn-glycerol 3-phosphate (lysophosphatidic acid or LPA). The next three steps are localized to the endoplasmic reticulum membrane. The enzyme 1-acyl-sn-glycerol-3-phosphate acyltransferase converts LPA into phosphatidic acid (1,2-diacyl-sn-glycerol 3-phosphate) by esterifying an acyl-group to the sn-2 position of the glycerol backbone. Next, magnesium-dependent phosphatidate phosphatase catalyzes the conversion of phosphatidic acid into diacylglycerol. Last, the enzyme diacylglycerol O-acyltransferase synthesizes triacylglycerol from diacylglycerol and a fatty acyl-CoA.

Proteins
Glycerol-3-phosphate dehydrogenase [NAD(+)] (Gpd1l, D3ZAP9); Glycerol-3-phosphate acyltransferase 2, mitochondrial (Gpat2, D3ZI76); 1-acylglycerol-3-phosphate O-acyltransferase 1; Lipin 2; Diacylglycerol O-acyltransferase 1 (Dgat1, Q9ERM3)

Metabolites
Coenzyme A; DG(i-24:0/i-24:0/0:0); Dihydroxyacetone phosphate; Glycerol 3-phosphate; Hydrogen Ion; Isotetracosanoyl-CoA; LPA(i-24:0/0:0); Lauroyl-CoA; NAD; NADH; PA(i-24:0/i-24:0); Phosphate; TG(i-24:0/i-24:0/12:0); Water

Steps
1. NADH + Dihydroxyacetone phosphate + Hydrogen Ion => NAD + Glycerol 3-phosphate; enzyme: Glycerol-3-phosphate dehydrogenase [NAD(+)], cytoplasmic (Gpd1l)
2. Isotetracosanoyl-CoA + Glycerol 3-phosphate => Coenzyme A + LPA(i-24:0/0:0); enzyme: Glycerol-3-phosphate acyltransferase 2, mitochondrial (Gpat2)
3. Transport: LPA(i-24:0/0:0) [Mitochondrial Outer Membrane] => LPA(i-24:0/0:0) [Endoplasmic Reticulum Membrane]
4. Isotetracosanoyl-CoA + LPA(i-24:0/0:0) => Coenzyme A + PA(i-24:0/i-24:0); enzyme: 1-acylglycerol-3-phosphate O-acyltransferase 1
5. Water + PA(i-24:0/i-24:0) => Phosphate + DG(i-24:0/i-24:0/0:0); enzyme: Lipin 2
6. Lauroyl-CoA + DG(i-24:0/i-24:0/0:0) => Coenzyme A + TG(i-24:0/i-24:0/12:0); enzyme: Diacylglycerol O-acyltransferase (Dgat1)

Linked pathways
Glycolysis via Dihydroxyacetone phosphate